iGC535_HCO3High (abzuniga22/gem3): Pentose Phosphate Pathway
Organism: Nitrosomonas europaea
5 reactions and 4 genes.

1. Phosphogluconate dehydrogenase, EC 1.1.1.351, 1.1.1.44
   6-Phospho-D-gluconate + NADP+ -> CO2 + NADPH + D-Ribulose 5-phosphate  (cytosol)
   Genes: ALW85_RS02100

2. Transketolase, EC 2.2.1.1
   Alpha-D-Ribose 5-phosphate + D-Xylulose 5-phosphate <-> Glyceraldehyde 3-phosphate + Sedoheptulose 7-phosphate  (cytosol)
   Genes: ALW85_RS01730

3. Transaldolase, EC 2.2.1.2
   Glyceraldehyde 3-phosphate + Sedoheptulose 7-phosphate <-> D-Erythrose 4-phosphate + D-Fructose 6-phosphate  (cytosol)
   Genes: ALW85_RS11150

4. Transketolase, EC 2.2.1.1
   D-Erythrose 4-phosphate + D-Xylulose 5-phosphate <-> D-Fructose 6-phosphate + Glyceraldehyde 3-phosphate  (cytosol)
   Genes: ALW85_RS01730

5. Glucose 6-phosphate dehydrogenase, EC 1.1.1.363, 1.1.1.49
   NADP+ + D-Glucose 6-phosphate <-> H+ + NADPH + 6-phospho-D-glucono-1,5-lactone  (cytosol)
   Genes: ALW85_RS02105
   Note: Reaction included by getModelFromHomology

Genes: ALW85_RS02100, ALW85_RS11150, ALW85_RS01730, ALW85_RS02105